Pathway: Pyrimidine metabolism - Marinobacter sp. NP-4(2019)
KEGG pathway manp00240
Organism: Marinobacter sp. NP-4(2019) (Prokaryotes > Bacteria > other Gammaproteobacteria > Marinobacter)
The steps and any description are KEGG's general ones. This genome's genes are matched to them by orthology.
Class: Metabolism > Nucleotide metabolism

[Pyrimidine deoxyribonucleotide biosynthesis, UDP => dTTP (module M00938, complete in this genome)]
1. UDP => dUDP. dUDP + Thioredoxin disulfide + H2O <=> Thioredoxin + UDP (R02018, EC 1.17.4.1). Catalysed by ribonucleoside-diphosphate reductase alpha chain: EHN06_09025, EHN06_20130; ribonucleoside-diphosphate reductase beta chain: EHN06_20125.
2. dUDP <=> dUTP. ATP + dUDP <=> ADP + dUTP (R02331, EC 2.7.4.6). Catalysed by nucleoside-diphosphate kinase: EHN06_09220.
3. dUTP => dUMP. dUTP + H2O <=> dUMP + Diphosphate (R02100, EC 3.6.1.23). Catalysed by dUTP diphosphatase: EHN06_18270.
4. dUMP => dTMP. dUMP + 5,10-Methylenetetrahydrofolate <=> Dihydrofolate + dTMP (R02101, EC 2.1.1.45). Catalysed by thymidylate synthase: EHN06_05005.
5. dTMP => dTDP. ATP + dTMP <=> ADP + dTDP (R02094, EC 2.7.4.9). Catalysed by dTMP kinase: EHN06_12710.
6. dTDP <=> dTTP. ATP + dTDP <=> ADP + dTTP (R02093, EC 2.7.4.6). Catalysed by nucleoside-diphosphate kinase: EHN06_09220.

[Pyrimidine ribonucleotide biosynthesis, UMP => UDP/UTP,CDP/CTP (module M00052, complete in this genome)]
1. UMP <=> UDP. ATP + UMP <=> ADP + UDP (R00158, EC 2.7.4.22). Catalysed by uridylate kinase: EHN06_07465.
2. UDP <=> UTP. ATP + UDP <=> ADP + UTP (R00156, EC 2.7.4.6). Catalysed by nucleoside-diphosphate kinase: EHN06_09220.
3. UTP => CTP. ATP + UTP + Ammonia <=> ADP + Orthophosphate + CTP (R00571, EC 6.3.4.2). Catalysed by CTP synthase: EHN06_08015. Alternatively: ATP + UTP + L-Glutamine + H2O <=> ADP + Orthophosphate + CTP + L-Glutamate (R00573, EC 6.3.4.2). Catalysed by CTP synthase: EHN06_08015.
4. CTP <=> CDP. ATP + CDP <=> ADP + CTP (R00570, EC 2.7.4.6). Catalysed by nucleoside-diphosphate kinase: EHN06_09220.

[Deoxyribonucleotide biosynthesis, ADP/GDP/CDP/UDP => dATP/dGTP/dCTP/dUTP (module M00053, complete in this genome)]
1. ADP => dADP. dADP + Thioredoxin disulfide + H2O <=> Thioredoxin + ADP (R02017, EC 1.17.4.1). Catalysed by ribonucleoside-diphosphate reductase alpha chain: EHN06_09025, EHN06_20130; ribonucleoside-diphosphate reductase beta chain: EHN06_20125.
2. dADP => dATP. ATP + dADP <=> ADP + dATP (R01137, EC 2.7.4.6). Catalysed by nucleoside-diphosphate kinase: EHN06_09220.
3. New starting compound: GDP => dGDP. dGDP + Thioredoxin disulfide + H2O <=> GDP + Thioredoxin (R02019, EC 1.17.4.1). Catalysed by ribonucleoside-diphosphate reductase alpha chain: EHN06_09025, EHN06_20130; ribonucleoside-diphosphate reductase beta chain: EHN06_20125.
4. dGDP => dGTP. ATP + dGDP <=> ADP + dGTP (R01857, EC 2.7.4.6). Catalysed by nucleoside-diphosphate kinase: EHN06_09220.
5. New starting compound: CDP => dCDP. dCDP + Thioredoxin disulfide + H2O <=> Thioredoxin + CDP (R02024, EC 1.17.4.1). Catalysed by ribonucleoside-diphosphate reductase alpha chain: EHN06_09025, EHN06_20130; ribonucleoside-diphosphate reductase beta chain: EHN06_20125.
6. dCDP <=> dCTP. ATP + dCDP <=> ADP + dCTP (R02326, EC 2.7.4.6). Catalysed by nucleoside-diphosphate kinase: EHN06_09220.
7. New starting compound: UDP => dUDP. Reaction R02018 (EHN06_09025, EHN06_20130, EHN06_20125), as in step 1 of module M00938.
8. dUDP <=> dUTP. Reaction R02331 (EHN06_09220), as in step 2 of module M00938.

[De novo pyrimidine biosynthesis, glutamine (+ PRPP) => UMP (module M00051, partly present)]
1. L-Glutamine => Carbamoyl phosphate. 2 ATP + L-Glutamine + HCO3- + H2O <=> 2 ADP + Orthophosphate + L-Glutamate + Carbamoyl phosphate (R00575, EC 6.3.5.5). Catalysed by carbamoyl-phosphate synthase large subunit: EHN06_17210; carbamoyl-phosphate synthase small subunit: EHN06_17215.
2. Carbamoyl phosphate => N-Carbamoyl-L-aspartate. Reaction R01397. No gene is listed for this step.
3. N-Carbamoyl-L-aspartate <=> (S)-Dihydroorotate. (S)-Dihydroorotate + H2O <=> N-Carbamoyl-L-aspartate (R01993, EC 3.5.2.3). Catalysed by dihydroorotase: EHN06_07730, EHN06_19325.
4. (S)-Dihydroorotate <=> Orotate. (S)-Dihydroorotate + Quinone <=> Orotate + Hydroquinone (R01868, EC 1.3.5.2). Catalysed by dihydroorotate dehydrogenase: EHN06_08500, EHN06_16395.
5. Orotate + 5-Phospho-alpha-D-ribose 1-diphosphate <=> Orotidine 5'-phosphate. Orotidine 5'-phosphate + Diphosphate <=> Orotate + 5-Phospho-alpha-D-ribose 1-diphosphate (R01870, EC 2.4.2.10). Catalysed by orotate phosphoribosyltransferase: EHN06_03530.
6. Orotidine 5'-phosphate => UMP. Orotidine 5'-phosphate <=> UMP + CO2 (R00965, EC 4.1.1.23). Catalysed by orotidine-5'-phosphate decarboxylase: EHN06_08465.

[Further reactions]
Uracil => UMP. UMP + Diphosphate <=> Uracil + 5-Phospho-alpha-D-ribose 1-diphosphate (R00966, EC 2.4.2.9). Catalysed by uracil phosphoribosyltransferase: EHN06_13190; pyrimidine operon attenuation protein / uracil phosphoribosyltransferase: pyrR (EHN06_19335).
UMP => Uridine. UMP + H2O <=> Uridine + Orthophosphate (R00963, EC 3.1.3.5). Catalysed by 5'/3'-nucleotidase: surE (EHN06_01465), surE (EHN06_08050).
UMP => Uracil. UMP + H2O <=> Uracil + D-Ribose 5-phosphate (R12955, EC 3.2.2.10). Catalysed by pyrimidine/purine-5'-nucleotide nucleosidase: EHN06_18715.
Uridine <=> Uracil. Uridine + Orthophosphate <=> Uracil + alpha-D-Ribose 1-phosphate (R01876, EC 2.4.2.2). Catalysed by purine/pyrimidine-nucleoside phosphorylase: EHN06_14845.
dUMP => dUDP. ATP + dUMP <=> ADP + dUDP (R02098, EC 2.7.4.9). Catalysed by dTMP kinase: EHN06_12710.
dUMP => Deoxyuridine. dUMP + H2O <=> Deoxyuridine + Orthophosphate (R02102, EC 3.1.3.5, 3.1.3.89). Catalysed by 5'/3'-nucleotidase: surE; 5'-deoxynucleotidase: EHN06_01105.
dTMP => Thymidine. dTMP + H2O <=> Thymidine + Orthophosphate (R01569, EC 3.1.3.5, 3.1.3.89). Catalysed by 5'/3'-nucleotidase: surE; 5'-deoxynucleotidase: EHN06_01105.
dTMP => Thymine. dTMP + H2O <=> Thymine + 2-Deoxy-D-ribose 1-phosphate (R12956, EC 3.2.2.10). Catalysed by pyrimidine/purine-5'-nucleotide nucleosidase: EHN06_18715.
Thymidine <=> Thymine + 2-Deoxy-D-ribose 1-phosphate. Thymidine + Orthophosphate <=> Thymine + 2-Deoxy-D-ribose 1-phosphate (R01570, EC 2.4.2.2). Catalysed by purine/pyrimidine-nucleoside phosphorylase: EHN06_14845.
dTTP => dTMP. dTTP + H2O <=> dTMP + Diphosphate (R11323, EC 3.6.1.9, 3.6.1.-). Catalysed by nucleoside triphosphate diphosphatase: EHN06_05765; nucleoside triphosphate pyrophosphatase: EHN06_14165.
UTP => UMP. UTP + H2O <=> UMP + Diphosphate (R00662, EC 3.6.1.9, 3.6.1.-). Catalysed by nucleoside triphosphate diphosphatase: EHN06_05765; nucleoside triphosphate pyrophosphatase: EHN06_14165.
CTP => CMP. CTP + H2O <=> CMP + Diphosphate (R00515, EC 3.6.1.9, 3.6.1.-). Catalysed by nucleoside triphosphate diphosphatase: EHN06_05765; nucleoside triphosphate pyrophosphatase: EHN06_14165.
CMP => Cytosine. CMP + H2O <=> Cytosine + D-Ribose 5-phosphate (R00510, EC 3.2.2.10). Catalysed by pyrimidine/purine-5'-nucleotide nucleosidase: EHN06_18715.
Cytosine <=> Cytidine. Cytidine + Orthophosphate <=> Cytosine + alpha-D-Ribose 1-phosphate (R02296, EC 2.4.2.2). Catalysed by purine/pyrimidine-nucleoside phosphorylase: EHN06_14845.
CMP => Cytidine. CMP + H2O <=> Cytidine + Orthophosphate (R00511, EC 3.1.3.5). Catalysed by 5'/3'-nucleotidase: surE.
CMP <=> CDP. ATP + CMP <=> ADP + CDP (R00512, EC 2.7.4.25). Catalysed by CMP/dCMP kinase: EHN06_08440.
dCMP => Deoxycytidine. dCMP + H2O <=> Deoxycytidine + Orthophosphate (R01664, EC 3.1.3.5, 3.1.3.89). Catalysed by 5'/3'-nucleotidase: surE; 5'-deoxynucleotidase: EHN06_01105.
dCMP <=> dCDP. ATP + dCMP <=> ADP + dCDP (R01665, EC 2.7.4.25). Catalysed by CMP/dCMP kinase: EHN06_08440.
2'-Deoxy-5-hydroxymethylcytidine-5'-diphosphate => 2'-Deoxy-5-hydroxymethylcytidine-5'-triphosphate. 2'-Deoxy-5-hydroxymethylcytidine-5'-diphosphate + ATP <=> 2'-Deoxy-5-hydroxymethylcytidine-5'-triphosphate + ADP (R00139, EC 2.7.4.6). Catalysed by nucleoside-diphosphate kinase: EHN06_09220.
dCTP => dUTP. dCTP + H2O <=> dUTP + Ammonia (R02325, EC 3.5.4.13). Catalysed by dCTP deaminase: EHN06_08125.
3'-UMP => Uridine. 3'-UMP + H2O <=> Uridine + Orthophosphate (R01877, EC 3.1.3.6). Catalysed by 5'/3'-nucleotidase: surE.
3'-CMP => Cytidine. 3'-CMP + H2O <=> Cytidine + Orthophosphate (R02370, EC 3.1.3.6). Catalysed by 5'/3'-nucleotidase: surE.

[Modules complete in this genome]
Pyrimidine ribonucleotide biosynthesis, UMP => UDP/UTP,CDP/CTP (M00052)
Deoxyribonucleotide biosynthesis, ADP/GDP/CDP/UDP => dATP/dGTP/dCTP/dUTP (M00053)
Pyrimidine deoxyribonucleotide biosynthesis, UDP => dTTP (M00938)
